A KEGG organism pathway
Organism: Coxiella burnetii CbuK_Q154 (Prokaryotes > Bacteria > other Gammaproteobacteria > Coxiella)
The steps and any description are KEGG's general ones. This genome's genes are matched to them by orthology.

Reactions
* Sulfate <=> Adenylyl sulfate. ATP + Sulfate <=> Diphosphate + Adenylyl sulfate (R00529, EC 2.7.7.4). Catalysed by sulfate adenylyltransferase: CbuK_1554.
* 3'-Phosphoadenylyl sulfate => Sulfite. Thioredoxin + 3'-Phosphoadenylyl sulfate <=> Thioredoxin disulfide + Sulfite + Adenosine 3',5'-bisphosphate (R02021, EC 1.8.4.8). Catalysed by phosphoadenosine phosphosulfate reductase: CbuK_1461.
* O-Acetyl-L-serine + Hydrogen sulfide => L-Cysteine. O-Acetyl-L-serine + Hydrogen sulfide <=> L-Cysteine + Acetate (R00897, EC 2.5.1.47). Catalysed by cysteine synthase: CbuK_2075.
* 3'-Phosphoadenylyl sulfate => Adenylyl sulfate. 3'-Phosphoadenylyl sulfate + H2O <=> Adenylyl sulfate + Orthophosphate (R00508, EC 3.1.3.7). Catalysed by 3'(2'), 5'-bisphosphate nucleotidase: cysQ1.1 (CbuK_1240), cysQ1.2 (CbuK_1553).
* Thiosulfate => Sulfite. Thiosulfate + Cyanide ion <=> Sulfite + Thiocyanate (R01931, EC 2.8.1.1). Catalysed by thiosulfate sulfurtransferase: CbuK_1251.

Name of this pathway: Sulfur metabolism - Coxiella burnetii CbuK_Q154
KEGG pathway cbc00920
Class: Metabolism > Energy metabolism

Sulfur is an essential element for life and the metabolism of organic sulfur compounds plays an important role in the global sulfur cycle. Sulfur occurs in various oxidation states ranging from +6 in sulfate to -2 in sulfide (H2S). Sulfate reduction can occur in both an energy consuming assimilatory pathway and an energy producing dissimilatory pathway. The assimilatory pathway, which is found in a wide range of organisms, produces reduced sulfur compounds for the biosynthesis of S-containing amino acids and does not lead to direct excretion of sulfide. In the dissimilatory pathway, which is restricted to obligatory anaerobic bacterial and archaeal lineages, sulfate (or sulfur) is the terminal electron acceptor of the respiratory chain producing large quantities of inorganic sulfide. Both pathways start from the activation of sulfate by reaction with ATP to form adenylyl sulfate (APS). In the assimilatory pathway APS is converted to 3'-phosphoadenylyl sulfate (PAPS) and then reduced to sulfite, and sulfite is further reduced to sulfide by the assimilatory sulfite reductase. In the dissimilatory pathway APS is directly reduced to sulfite, and sulfite is further reduced to sulfide by the dissimilatory sulfite reductase. The capacity for oxidation of sulfur is quite widespread among bacteria and archaea, comprising phototrophs and chemolithoautotrophs. The SOX (sulfur-oxidation) system is a well-known sulfur oxidation pathway and is found in both photosynthetic and non-photosynthetic sulfur-oxidizing bacteria. Green sulfur bacteria and purple sulfur bacteria carry out anoxygenic photosynthesis with reduced sulfur compounds such as sulfide and elemental sulfur, as well as thiosulfate (in some species with the SOX system), as the electron donor for photoautotrophic growth. In some chemolithoautotrophic sulfur oxidizers (such as Thiobacillus denitrificans), it has been suggested that dissimilatory sulfur reduction enzymes operate in the reverse direction, forming a sulfur oxidation pathway from sulfite to APS and then to sulfate.
